MetaCyc:guanosine ribonucleotides de novo biosynthesis in an organism or community that the file does not name
Subsystem of Model Exported from COBRA Toolbox (emilpaulitz/PCM), a genome-scale metabolic model of an organism or community that the file does not name. It holds 6 reactions and 2 genes.

1. ATP:GDP phosphotransferase, EC 2.7.4.6
   Adenosine 5-triphosphate + Guanosine diphosphate + 0.00284732 prot_G01248 -> Adenosine 5-diphosphate + Guanosine triphosphate  (chloroplast)
   Genes: ATIshikawa_5G61670

2. ATP:GMP phosphotransferase (reversible), EC 2.7.4.8
   Adenosine 5-diphosphate + 2 H+, proton + Guanosine diphosphate + 0.126103 prot_Q94JM2 -> Adenosine 5-triphosphate + GMP  (chloroplast)
   Genes: At3g06200
   Note: Imported from aragem model, gpr from Uniprot

3. ATP:GMP phosphotransferase, EC 2.7.4.8
   Adenosine 5-triphosphate + GMP + 0.126103 prot_Q94JM2 -> Adenosine 5-diphosphate + 2 H+, proton + Guanosine diphosphate  (chloroplast)
   Genes: At3g06200
   Note: Imported from aragem model, gpr from Uniprot

4. IMP:NAD+ oxidoreductase, EC 1.1.1.205
   H2O, water + H+, proton + Inosine 5-Monophosphate + NAD+ + 0.44695 prot_standard -> NADH + Xanthosine 5'-phosphate  (chloroplast)
   Note: Evidence and GPR from Uniprot or BRENDA

5. IMP:NAD+ oxidoreductase (reversible), EC 1.1.1.205
   NADH + Xanthosine 5'-phosphate + 0.44695 prot_standard -> H2O, water + H+, proton + Inosine 5-Monophosphate + NAD+  (chloroplast)
   Note: Evidence and GPR from Uniprot or BRENDA

6. xanthosine-5'-phosphate:L-glutamine amido-ligase (AMP-forming), EC 6.3.5.2
   H2O, water + Adenosine 5-triphosphate + Glutamine + Xanthosine 5'-phosphate + 0.44695 prot_standard -> Adenosine 5-monophosphate + Diphosphate, Pyrophosphate + Glutamate + 2 H+, proton + GMP  (chloroplast)
   Note: Evidence and GPR from Uniprot or BRENDA

Genes: ATIshikawa_5G61670, At3g06200